One subsystem of 83332.12 (emmamglass/ProbioticsAndWomensHealth), a genome-scale metabolic model of Mycobacterium tuberculosis H37Rv: 8 reactions and 13 genes.
The model file names no subsystems; reactions are grouped by the subsystem or pathway that their identifiers have in BiGG, VMH, KEGG or MetaCyc, so a group may be only a fragment of its pathway.
Identifiers like mtu:Rv0334 are KEGG genes, often of other species, which seem to stand in for this genome's matching genes.

- Glucose-1-phosphate + TTP ⇌ PPi + dTDPglucose in the cytosol. Dttp:Alpha-D-Glucose-1-Phosphate Thymidylyltransferase (EC 2.7.7.24), encoded by mtu:Rv0334 or xyl:ET495_09035.
- dTDPglucose → H2O + dTDP-4-oxo-6-deoxy-D-glucose in the cytosol. Dtdp-Glucose 4,6-Dehydratase (EC 4.2.1.46), encoded by mtu:Rv3468c or mtu:Rv3464 or mtuc:J113_26420.
- dTDP-4-oxo-6-deoxy-D-glucose ⇌ dTDP-4-oxo-L-rhamnose in the cytosol. dTDP-4-dehydro-6-deoxy-D-glucose 3,5-epimerase (EC 5.1.3.13), encoded by mtu:Rv3465.
- NADPH + H+ + dTDP-4-oxo-L-rhamnose ⇌ dTDP-rhamnose + NADP in the cytosol. Dtdp-4-Dehydrorhamnose Reductase (EC 1.1.1.133), encoded by mtu:Rv3266c.
- D-Glucose + ATP ⇌ D-glucose-6-phosphate + ADP + H+ in the cytosol. Hexokinase (EC 2.7.1.1, 2.7.1.2), encoded by xce:Xcel_2121 or mtu:Rv0650.
- Streptomycin + ATP ⇌ Streptomycin 6-phosphate + ADP + H+ in the cytosol. ATP:streptomycin 6-phosphotransferase (EC 2.7.1.72), encoded by fre:Franean1_3590.
- 6-O-phosphonato-alpha-D-glucopyranose → Inositol 3-phosphate in the cytosol. 1D-myo-inositol-3-phosphate lyase (isomerizing) (EC 5.5.1.4), encoded by mtu:Rv0046c.
- Inositol 3-phosphate + H2O → Phosphate + L-Inositol in the cytosol. Myo-Inositol-1(Or 4)-Monophosphatase (EC 3.1.3.25), encoded by mtu:Rv1604 or mtu:Rv2701c.

Genes: mtu:Rv0334, xyl:ET495_09035, xce:Xcel_2121, mtu:Rv0650, fre:Franean1_3590, mtu:Rv3465, mtu:Rv3468c, mtu:Rv3464, mtuc:J113_26420, mtu:Rv1604, mtu:Rv2701c, mtu:Rv0046c, mtu:Rv3266c

Subsystem: Streptomycin biosynthesis